Pathway: Taurine and hypotaurine metabolism - Enterobacter hormaechei subsp. steigerwaltii
KEGG pathway ecly00430
Organism: Enterobacter hormaechei subsp. steigerwaltii (Prokaryotes > Bacteria > Enterobacteria > Enterobacter)
Derived from the reference map by orthology, which does not show that the pathway is active here.
Class: Metabolism > Metabolism of other amino acids

Phosphate acetyltransferase-acetate kinase pathway, acetyl-CoA => acetate (module M00579, complete in this genome):
Step 1: Acetyl-CoA <=> Acetyl phosphate. Acetyl-CoA + Orthophosphate <=> CoA + Acetyl phosphate (R00230, EC 2.3.1.8). Catalysed by phosphate acetyltransferase: LI62_16900.
Step 2: Acetyl phosphate <=> Acetate. ATP + Acetate <=> ADP + Acetyl phosphate (R00315, EC 2.7.2.1). Catalysed by acetate kinase: LI62_16895.

Further reactions:
Taurine => 5-L-Glutamyl-taurine. (5-L-Glutamyl)-peptide + Taurine <=> Peptide + 5-L-Glutamyl-taurine (R01687, EC 2.3.2.2). Catalysed by gamma-glutamyltranspeptidase / glutathione hydrolase: LI62_04860, ggt (LI62_23140).
Taurine => Aminoacetaldehyde + Sulfite. Taurine + 2-Oxoglutarate + Oxygen <=> Sulfite + Aminoacetaldehyde + Succinate + CO2 (R05320, EC 1.14.11.17). Catalysed by taurine dioxygenase: tauD (LI62_05025).

Modules complete in this genome:
Phosphate acetyltransferase-acetate kinase pathway, acetyl-CoA => acetate (M00579)
